SRR9222461.asm1 (Gibbons-Lab/2021_microbiome_course_data): Murein Biosynthesis
Organism: an organism or community that the file does not name
10 reactions and 7 genes.
The model file names no subsystems; reactions are grouped by the subsystem or pathway that their identifiers have in BiGG, VMH, KEGG or MetaCyc, so a group may be only a fragment of its pathway.

1. Murein D,D-carboxypeptidase (murein5p3p) (periplasm) (MDDCP5pp), EC 3.4.16.4
   H2O + Two linked disacharide pentapeptide and tripeptide murein units (uncrosslinked, middle of chain) → D-Alanine + Two linked disacharide tetrapeptide and tripeptide murein units (uncrosslinked, middle of chain)  (periplasm)
   Genes: k141_148_65 or k141_80_33

2. Murein polymerizing transglycosylase (MPTG)
   2 Undecaprenyl-diphospho-N-acetylmuramoyl-(N-acetylglucosamine)-L-ala-D-glu-meso-2,6-diaminopimeloyl-D-ala-D-ala [cytosol] → 2 H+ [cytosol] + Two linked disacharide pentapeptide murein units (uncrosslinked, middle of chain) [periplasm] + 2 Undecaprenyl diphosphate [cytosol]
   Genes: k141_106_55 or k141_15_74 or k141_15_75 or k141_44_64 or (k141_145_28 and k141_15_75) or (k141_15_75 and k141_44_64)

3. Murein crosslinking transpeptidase 1A:(A2pm->D-ala) (periplasm) (MCTP1App)
   Two linked disacharide pentapeptide murein units (uncrosslinked, middle of chain) → D-Alanine + Two disacharide linked murein units, pentapeptide crosslinked tetrapeptide (A2pm->D-ala) (middle of chain)  (periplasm)
   Genes: k141_106_55 or k141_145_28 or k141_15_74 or k141_44_64 or (k141_15_74 and k141_44_64)

4. Murein D,D-carboxypeptidase (murein5px4p) (periplasm) (MDDCP1pp), EC 3.4.16.4
   H2O + Two disacharide linked murein units, pentapeptide crosslinked tetrapeptide (A2pm->D-ala) (middle of chain) → D-Alanine + Two disacharide linked murein units, tetrapeptide corsslinked tetrapeptide (A2pm->D-ala) (middle of chain)  (periplasm)
   Genes: k141_148_65 or k141_80_33

5. Murein crosslinking transpeptidase 1B:(A2pm->A2pm) (periplasm) (MCTP1Bpp)
   Two linked disacharide pentapeptide murein units (uncrosslinked, middle of chain) → D-Alanyl-D-alanine + Two disacharide linked murein units, pentapeptide corsslinked tripeptide (A2pm->A2pm) (middle of chain)  (periplasm)
   Genes: k141_106_55 or k141_145_28 or k141_44_64

6. Murein D,D-carboxypeptidase (murein5p5p) (periplasm) (MDDCP3pp), EC 3.4.16.4
   H2O + Two linked disacharide pentapeptide murein units (uncrosslinked, middle of chain) → D-Alanine + Two linked disacharide pentapeptide and tetrapeptide murein units (uncrosslinked, middle of chain)  (periplasm)
   Genes: k141_148_65 or k141_80_33

7. Murein D,D-carboxypeptidase (murein5p4p) (periplasm) (MDDCP4pp), EC 3.4.16.4
   H2O + Two linked disacharide pentapeptide and tetrapeptide murein units (uncrosslinked, middle of chain) → D-Alanine + Two linked disacharide tetrapeptide murein units (uncrosslinked, middle of chain)  (periplasm)
   Genes: k141_148_65 or k141_80_33

8. Murein polymerizing transglycosylase 2 (three linked units) (MPTG2)
   Two linked disacharide pentapeptide murein units (uncrosslinked, middle of chain) [periplasm] + Undecaprenyl-diphospho-N-acetylmuramoyl-(N-acetylglucosamine)-L-ala-D-glu-meso-2,6-diaminopimeloyl-D-ala-D-ala [cytosol] → H+ [cytosol] + Three linked disacharide pentapeptide murein units (uncrosslinked, middle of chain) [periplasm] + Undecaprenyl diphosphate [cytosol]
   Genes: k141_106_55 or k141_15_75 or k141_44_64 or (k141_145_28 and k141_15_75) or (k141_15_75 and k141_44_64)

9. Murein crosslinking transpeptidase 1A:(A2pm->D-ala) (periplasm) (MCTP2App)
   Three linked disacharide pentapeptide murein units (uncrosslinked, middle of chain) → 2 D-Alanine + Three disacharide linked murein units (pentapeptide crosslinked tetrapeptide (A2pm->D-ala) tetrapeptide corsslinked tetrapeptide (A2pm->D-ala)) (middle of chain)  (periplasm)
   Genes: k141_106_55 or k141_145_28 or k141_15_74 or k141_44_64 or (k141_15_74 and k141_44_64)

10. Murein D,D-carboxypeptidase (murein5px4px4p) (periplasm) (MDDCP2pp), EC 3.4.16.4
   H2O + Three disacharide linked murein units (pentapeptide crosslinked tetrapeptide (A2pm->D-ala) tetrapeptide corsslinked tetrapeptide (A2pm->D-ala)) (middle of chain) → D-Alanine + Three disacharide linked murein units (tetrapeptide crosslinked tetrapeptide (A2pm->D-ala) & tetrapeptide corsslinked tetrapeptide (A2pm->D-ala)) (middle of chain)  (periplasm)
   Genes: k141_148_65 or k141_80_33

Genes: k141_106_55, k141_145_28, k141_15_74, k141_44_64, k141_148_65, k141_80_33, k141_15_75